# Cardiolipin Biosynthesis CL(18:0/20:2(11Z,14Z)/22:5(7Z,10Z,13Z,16Z,19Z)/20:5(5Z,8Z,11Z,14Z,17Z)) (SMP0651066)

Organism: Rattus norvegicus
Category: Metabolite Pathway / Metabolic

## Description
Cardiolipin (CL) is an important component of the inner mitochondrial membrane where it constitutes about 20% of the total lipid composition. It is essential for the optimal function of numerous enzymes that are involved in mitochondrial energy metabolism (Wikipedia). Cardiolipin biosynthesis occurs mainly in the mitochondria, but there also exists an alternative synthesis route for CDP-diacylglycerol that takes place in the endoplasmic reticulum. This second route may supplement this pathway. All membrane-localized enzymes are coloured dark green in the image. First, dihydroxyacetone phosphate (or glycerone phosphate) from glycolysis is used by the cytosolic enzyme glycerol-3-phosphate dehydrogenase [NAD(+)] to synthesize sn-glycerol 3-phosphate. Second, the mitochondrial outer membrane enzyme glycerol-3-phosphate acyltransferase esterifies an acyl-group to the sn-1 position of sn-glycerol 3-phosphate to form 1-acyl-sn-glycerol 3-phosphate (lysophosphatidic acid or LPA). Third, the enzyme 1-acyl-sn-glycerol-3-phosphate acyltransferase converts LPA into phosphatidic acid (PA or 1,2-diacyl-sn-glycerol 3-phosphate) by esterifying an acyl-group to the sn-2 position of the glycerol backbone. PA is then transferred to the inner mitochondrial membrane to continue cardiolipin synthesis. Fourth, magnesium-dependent phosphatidate cytidylyltransferase catalyzes the conversion of PA into CDP-diacylglycerol. Fifth, CDP-diacylglycerol--glycerol-3-phosphate 3-phosphatidyltransferase synthesizes phosphatidylglycerophosphate (PGP). Sixth, phosphatidylglycerophosphatase and protein-tyrosine phosphatase dephosphorylates PGP to form phosphatidylglycerol (PG). Last, cardiolipin synthase catalyzes the synthesis of cardiolipin by transferring a phosphatidyl group from a second CDP-diacylglycerol to PG. It requires a divalent metal cation cofactor.

## References
PMID 15057822, PMID 22673903, PMID 15489334, PMID 15632090